A KEGG organism pathway
Organism: Capnocytophaga gingivalis (Prokaryotes > Bacteria > Bacteroidota > Capnocytophaga) (part 1 of 2)
The steps and any description are KEGG's general ones. This genome's genes are matched to them by orthology.

Reaction sequence 1:
(1) L-Glutamate <=> L-Glutamyl-tRNA(Glu). tRNA(Glu) + L-Glutamate + ATP <=> L-Glutamyl-tRNA(Glu) + Diphosphate + AMP (R05578, EC 6.1.1.17). Catalysed by glutamyl-tRNA synthetase: CGC50_02570.
(2) L-Glutamyl-tRNA(Glu) <=> (S)-4-Amino-5-oxopentanoate. L-Glutamyl-tRNA(Glu) + NADPH + H+ <=> (S)-4-Amino-5-oxopentanoate + tRNA(Glu) + NADP+ (R04109, EC 1.2.1.70). Catalysed by glutamyl-tRNA reductase: hemA (CGC50_00590).
(3) (S)-4-Amino-5-oxopentanoate <=> 5-Aminolevulinate. 5-Aminolevulinate <=> (S)-4-Amino-5-oxopentanoate (R02272, EC 5.4.3.8). Catalysed by glutamate-1-semialdehyde 2,1-aminomutase: hemL (CGC50_07615).
(4) 5-Aminolevulinate <=> Porphobilinogen. 2 5-Aminolevulinate <=> Porphobilinogen + 2 H2O (R00036, EC 4.2.1.24). Catalysed by porphobilinogen synthase: CGC50_05335.
(5) Porphobilinogen <=> Hydroxymethylbilane. 4 Porphobilinogen + H2O <=> Hydroxymethylbilane + 4 Ammonia (R00084, EC 2.5.1.61). Catalysed by hydroxymethylbilane synthase: CGC50_02010.
(6) Hydroxymethylbilane <=> Uroporphyrinogen III. Hydroxymethylbilane <=> Uroporphyrinogen III + H2O (R03165, EC 4.2.1.75). Catalysed by uroporphyrinogen-III synthase: CGC50_02105, CGC50_05285.
(7) Uroporphyrinogen III <=> Coproporphyrinogen III. Uroporphyrinogen III <=> Coproporphyrinogen III + 4 CO2 (R03197, EC 4.1.1.37). Catalysed by uroporphyrinogen decarboxylase: hemE (CGC50_05290).
(8) Coproporphyrinogen III <=> Protoporphyrinogen IX. Coproporphyrinogen III + 2 S-Adenosyl-L-methionine <=> Protoporphyrinogen IX + 2 CO2 + 2 L-Methionine + 2 5'-Deoxyadenosine (R06895, EC 1.3.98.3). Catalysed by oxygen-independent coproporphyrinogen III oxidase: hemN (CGC50_06480).
(9) Protoporphyrinogen IX => Protoporphyrin. Protoporphyrinogen IX + 3 Acceptor <=> Protoporphyrin + 3 Reduced acceptor (R12605, EC 1.3.99.-). Catalysed by protoporphyrinogen IX oxidase: CGC50_05835.
(10) Protoporphyrin <=> Heme. Protoporphyrin + Fe2+ <=> Heme + 2 H+ (R00310, EC 4.98.1.1). Catalysed by protoporphyrin/coproporphyrin ferrochelatase: CGC50_04690.

Reaction sequence 2:
(1) Chorismate <=> Anthranilate. Chorismate + Ammonia <=> Anthranilate + Pyruvate + H2O (R00985, EC 4.1.3.27). Catalysed by anthranilate synthase component I: CGC50_02745; anthranilate synthase/phosphoribosyltransferase: trpD (CGC50_02740). Alternatively: Chorismate + L-Glutamine <=> Anthranilate + Pyruvate + L-Glutamate (R00986, EC 4.1.3.27). Catalysed by anthranilate synthase component I: CGC50_02745; anthranilate synthase/phosphoribosyltransferase: trpD.
(2) Anthranilate <=> N-(5-Phospho-D-ribosyl)anthranilate. N-(5-Phospho-D-ribosyl)anthranilate + Diphosphate <=> Anthranilate + 5-Phospho-alpha-D-ribose 1-diphosphate (R01073, EC 2.4.2.18). Catalysed by anthranilate synthase/phosphoribosyltransferase: trpD.
(3) N-(5-Phospho-D-ribosyl)anthranilate <=> 1-(2-Carboxyphenylamino)-1-deoxy-D-ribulose 5-phosphate (R03509, EC 5.3.1.24). Catalysed by phosphoribosylanthranilate isomerase: CGC50_02725.
(4) 1-(2-Carboxyphenylamino)-1-deoxy-D-ribulose 5-phosphate <=> Indoleglycerol phosphate. 1-(2-Carboxyphenylamino)-1-deoxy-D-ribulose 5-phosphate <=> Indoleglycerol phosphate + CO2 + H2O (R03508, EC 4.1.1.48). Catalysed by indole-3-glycerol phosphate synthase: CGC50_02730.
(5) Indoleglycerol phosphate <=> L-Tryptophan. L-Serine + Indoleglycerol phosphate <=> L-Tryptophan + D-Glyceraldehyde 3-phosphate + H2O (R02722, EC 4.2.1.20). Catalysed by tryptophan synthase alpha chain: CGC50_02715; tryptophan synthase beta chain: trpB (CGC50_02720).

Reaction sequence 3:
(1) L-Aspartate <=> 4-Phospho-L-aspartate. ATP + L-Aspartate <=> ADP + 4-Phospho-L-aspartate (R00480, EC 2.7.2.4). Catalysed by aspartate kinase: CGC50_01165; bifunctional aspartokinase / homoserine dehydrogenase 1: CGC50_00740, CGC50_06470.
(2) 4-Phospho-L-aspartate <=> L-Aspartate 4-semialdehyde. L-Aspartate 4-semialdehyde + Orthophosphate + NADP+ <=> 4-Phospho-L-aspartate + NADPH + H+ (R02291, EC 1.2.1.11). Catalysed by aspartate-semialdehyde dehydrogenase: CGC50_08015.
(3) L-Aspartate 4-semialdehyde <=> L-Homoserine. L-Homoserine + NAD+ <=> L-Aspartate 4-semialdehyde + NADH + H+ (R01773, EC 1.1.1.3). Catalysed by bifunctional aspartokinase / homoserine dehydrogenase 1: CGC50_00740, CGC50_06470. Alternatively: L-Homoserine + NADP+ <=> L-Aspartate 4-semialdehyde + NADPH + H+ (R01775, EC 1.1.1.3). Catalysed by bifunctional aspartokinase / homoserine dehydrogenase 1: CGC50_00740, CGC50_06470.
(4) L-Homoserine <=> O-Phospho-L-homoserine. ATP + L-Homoserine <=> ADP + O-Phospho-L-homoserine (R01771, EC 2.7.1.39). Catalysed by homoserine kinase: CGC50_00745.
(5) O-Phospho-L-homoserine <=> L-Threonine. O-Phospho-L-homoserine + H2O <=> L-Threonine + Orthophosphate (R01466, EC 4.2.3.1). Catalysed by threonine synthase: CGC50_03485.

Reaction sequence 4:
(1) D-Glucose 1-phosphate <=> dTDP-glucose. dTTP + D-Glucose 1-phosphate <=> Diphosphate + dTDP-glucose (R02328, EC 2.7.7.24). Catalysed by glucose-1-phosphate thymidylyltransferase: rfbA (CGC50_03590).
(2) dTDP-glucose <=> dTDP-4-oxo-6-deoxy-D-glucose. dTDP-glucose <=> dTDP-4-oxo-6-deoxy-D-glucose + H2O (R06513, EC 4.2.1.46). Catalysed by dTDP-glucose 4,6-dehydratase: rfbB (CGC50_03605).
(3) dTDP-4-oxo-6-deoxy-D-glucose <=> dTDP-4-dehydro-beta-L-rhamnose (R06514, EC 5.1.3.13). Catalysed by dTDP-4-dehydrorhamnose 3,5-epimerase: rfbC (CGC50_03595).
(4) dTDP-4-dehydro-beta-L-rhamnose <=> dTDP-L-rhamnose. dTDP-L-rhamnose + NADP+ <=> dTDP-4-dehydro-beta-L-rhamnose + NADPH + H+ (R02777, EC 1.1.1.133). Catalysed by dTDP-4-dehydrorhamnose reductase: rfbD (CGC50_03600).

Reaction sequence 5:
(1) Dimethylallyl diphosphate + Isopentenyl diphosphate <=> Geranyl diphosphate. Dimethylallyl diphosphate + Isopentenyl diphosphate <=> Diphosphate + Geranyl diphosphate (R01658, EC 2.5.1.1). Catalysed by geranylgeranyl diphosphate synthase, type II: CGC50_03005.
(2) Geranyl diphosphate + Isopentenyl diphosphate <=> trans,trans-Farnesyl diphosphate. Geranyl diphosphate + Isopentenyl diphosphate <=> Diphosphate + trans,trans-Farnesyl diphosphate (R02003, EC 2.5.1.10). Catalysed by geranylgeranyl diphosphate synthase, type II: CGC50_03005.
(3) trans,trans-Farnesyl diphosphate + Isopentenyl diphosphate <=> Geranylgeranyl diphosphate. trans,trans-Farnesyl diphosphate + Isopentenyl diphosphate <=> Diphosphate + Geranylgeranyl diphosphate (R02061, EC 2.5.1.29). Catalysed by geranylgeranyl diphosphate synthase, type II: CGC50_03005.

Reaction sequence 6:
(1) L-Serine <=> O-Acetyl-L-serine. L-Serine + Acetyl-CoA <=> O-Acetyl-L-serine + CoA (R00586, EC 2.3.1.30). Catalysed by serine O-acetyltransferase: CGC50_04925.
(2) O-Acetyl-L-serine + Hydrogen sulfide <=> L-Cysteine. O-Acetyl-L-serine + Hydrogen sulfide <=> L-Cysteine + Acetate (R00897, EC 2.5.1.47). Catalysed by cysteine synthase: cysK (CGC50_04930).

Reaction sequence 7 (genes listed for only part of it):
(1) GTP <=> 2,5-Diamino-6-(5-phospho-D-ribosylamino)pyrimidin-4(3H)-one. GTP + 4 H2O <=> Formate + 2,5-Diamino-6-(5-phospho-D-ribosylamino)pyrimidin-4(3H)-one + 2 Orthophosphate (R00425, EC 3.5.4.25). Catalysed by 3,4-dihydroxy 2-butanone 4-phosphate synthase / GTP cyclohydrolase II: ribB (CGC50_13210).
(2) 2,5-Diamino-6-(5-phospho-D-ribosylamino)pyrimidin-4(3H)-one <=> 5-Amino-6-(5'-phosphoribosylamino)uracil. 2,5-Diamino-6-(5-phospho-D-ribosylamino)pyrimidin-4(3H)-one + H2O <=> 5-Amino-6-(5'-phosphoribosylamino)uracil + Ammonia (R03459, EC 3.5.4.26). Catalysed by diaminohydroxyphosphoribosylaminopyrimidine deaminase / 5-amino-6-(5-phosphoribosylamino)uracil reductase: ribD (CGC50_02175).
(3) 5-Amino-6-(5'-phosphoribosylamino)uracil <=> 5-Amino-6-(5'-phospho-D-ribitylamino)uracil. 5-Amino-6-(5'-phospho-D-ribitylamino)uracil + NADP+ <=> 5-Amino-6-(5'-phosphoribosylamino)uracil + NADPH + H+ (R03458, EC 1.1.1.193). Catalysed by diaminohydroxyphosphoribosylaminopyrimidine deaminase / 5-amino-6-(5-phosphoribosylamino)uracil reductase: ribD.
(4) 5-Amino-6-(5'-phospho-D-ribitylamino)uracil <=> 5-Amino-6-(1-D-ribitylamino)uracil. Reaction R07280. No gene is listed for this step.
(5) New starting compound: D-Ribulose 5-phosphate <=> L-3,4-Dihydroxybutan-2-one 4-phosphate. D-Ribulose 5-phosphate <=> L-3,4-Dihydroxybutan-2-one 4-phosphate + Formate (R07281, EC 4.1.99.12). Catalysed by 3,4-dihydroxy 2-butanone 4-phosphate synthase / GTP cyclohydrolase II: ribB.
(6) 5-Amino-6-(1-D-ribitylamino)uracil + L-3,4-Dihydroxybutan-2-one 4-phosphate <=> 6,7-Dimethyl-8-(D-ribityl)lumazine. 5-Amino-6-(1-D-ribitylamino)uracil + L-3,4-Dihydroxybutan-2-one 4-phosphate <=> 6,7-Dimethyl-8-(D-ribityl)lumazine + 2 H2O + Orthophosphate (R04457, EC 2.5.1.78). Catalysed by 6,7-dimethyl-8-ribityllumazine synthase: CGC50_04055.
(7) 6,7-Dimethyl-8-(D-ribityl)lumazine <=> Riboflavin. 2 6,7-Dimethyl-8-(D-ribityl)lumazine <=> Riboflavin + 5-Amino-6-(1-D-ribitylamino)uracil (R00066, EC 2.5.1.9). Catalysed by riboflavin synthase: CGC50_12670.
(8) Riboflavin <=> FMN. ATP + Riboflavin <=> ADP + FMN (R00549, EC 2.7.1.26). Catalysed by riboflavin kinase / FMN adenylyltransferase: ribF (CGC50_06980).
(9) FMN <=> FAD. ATP + FMN <=> Diphosphate + FAD (R00161, EC 2.7.7.2). Catalysed by riboflavin kinase / FMN adenylyltransferase: ribF.

Reaction sequence 8 (genes listed for only part of it):
(1) L-Aspartate <=> 4-Phospho-L-aspartate. Reaction R00480 (CGC50_01165, CGC50_00740, CGC50_06470), as in step 1 of reaction sequence 3.
(2) 4-Phospho-L-aspartate <=> L-Aspartate 4-semialdehyde. Reaction R02291 (CGC50_08015), as in step 2 of reaction sequence 3.
(3) L-Aspartate 4-semialdehyde <=> (2S,4S)-4-Hydroxy-2,3,4,5-tetrahydrodipicolinate. L-Aspartate 4-semialdehyde + Pyruvate <=> (2S,4S)-4-Hydroxy-2,3,4,5-tetrahydrodipicolinate + H2O (R10147, EC 4.3.3.7). Catalysed by 4-hydroxy-tetrahydrodipicolinate synthase: CGC50_03680.
(4) (2S,4S)-4-Hydroxy-2,3,4,5-tetrahydrodipicolinate <=> 2,3,4,5-Tetrahydrodipicolinate. 2,3,4,5-Tetrahydrodipicolinate + NAD+ + H2O <=> (2S,4S)-4-Hydroxy-2,3,4,5-tetrahydrodipicolinate + NADH + H+ (R04198, EC 1.17.1.8). Catalysed by 4-hydroxy-tetrahydrodipicolinate reductase: dapB (CGC50_00350). Alternatively: 2,3,4,5-Tetrahydrodipicolinate + NADP+ + H2O <=> (2S,4S)-4-Hydroxy-2,3,4,5-tetrahydrodipicolinate + NADPH + H+ (R04199, EC 1.17.1.8). Catalysed by 4-hydroxy-tetrahydrodipicolinate reductase: dapB.
(5) 2,3,4,5-Tetrahydrodipicolinate <=> LL-2,6-Diaminoheptanedioate. Reaction R07613. No gene is listed for this step.
(6) LL-2,6-Diaminoheptanedioate <=> meso-2,6-Diaminoheptanedioate (R02735, EC 5.1.1.7). Catalysed by diaminopimelate epimerase: CGC50_02840.
(7) meso-2,6-Diaminoheptanedioate <=> L-Lysine. meso-2,6-Diaminoheptanedioate <=> L-Lysine + CO2 (R00451, EC 4.1.1.20). Catalysed by diaminopimelate decarboxylase: lysA (CGC50_12585).

Reaction sequence 9 (genes listed for only part of it):
(1) Chorismate <=> Isochorismate (R01717, EC 5.4.4.2). Catalysed by isochorismate synthase: CGC50_10360.
(2) Isochorismate <=> 2-Succinyl-5-enolpyruvyl-6-hydroxy-3-cyclohexene-1-carboxylate. Isochorismate + 2-Oxoglutarate <=> 2-Succinyl-5-enolpyruvyl-6-hydroxy-3-cyclohexene-1-carboxylate + CO2 (R08165, EC 2.2.1.9). Catalysed by 2-succinyl-5-enolpyruvyl-6-hydroxy-3-cyclohexene-1-carboxylate synthase: menD (CGC50_00450).
(3) 2-Succinyl-5-enolpyruvyl-6-hydroxy-3-cyclohexene-1-carboxylate <=> (1R,6R)-6-Hydroxy-2-succinylcyclohexa-2,4-diene-1-carboxylate. Reaction R08166. No gene is listed for this step.
(4) (1R,6R)-6-Hydroxy-2-succinylcyclohexa-2,4-diene-1-carboxylate <=> 2-Succinylbenzoate. Reaction R04031. No gene is listed for this step.
(5) 2-Succinylbenzoate <=> 2-Succinylbenzoyl-CoA. ATP + 2-Succinylbenzoate + CoA <=> AMP + Diphosphate + 2-Succinylbenzoyl-CoA (R04030, EC 6.2.1.26). Catalysed by o-succinylbenzoate---CoA ligase: CGC50_00680.
(6) 2-Succinylbenzoyl-CoA <=> 1,4-Dihydroxy-2-naphthoyl-CoA. 2-Succinylbenzoyl-CoA <=> 1,4-Dihydroxy-2-naphthoyl-CoA + H2O (R07263, EC 4.1.3.36). Catalysed by naphthoate synthase: CGC50_02325.
(7) 1,4-Dihydroxy-2-naphthoyl-CoA <=> 1,4-Dihydroxy-2-naphthoate. 1,4-Dihydroxy-2-naphthoyl-CoA + H2O <=> 1,4-Dihydroxy-2-naphthoate + CoA (R07262, EC 3.1.2.28). Catalysed by 1,4-dihydroxy-2-naphthoyl-CoA hydrolase: CGC50_10365.
(8) 1,4-Dihydroxy-2-naphthoate + all-trans-Polyprenyl diphosphate <=> Demethylmenaquinol. all-trans-Polyprenyl diphosphate + 1,4-Dihydroxy-2-naphthoate <=> Demethylmenaquinol + Diphosphate + CO2 (R10757, EC 2.5.1.74). Catalysed by 1,4-dihydroxy-2-naphthoate polyprenyltransferase: menA (CGC50_04355).
(9) Demethylmenaquinol <=> Menaquinol. Demethylmenaquinol + S-Adenosyl-L-methionine <=> Menaquinol + S-Adenosyl-L-homocysteine (R09736, EC 2.1.1.163). Catalysed by demethylmenaquinone methyltransferase / 2-methoxy-6-polyprenyl-1,4-benzoquinol methylase: CGC50_04465.

Reaction sequence 10 (genes listed for only part of it):
(1) Phosphoenolpyruvate + D-Erythrose 4-phosphate <=> 2-Dehydro-3-deoxy-D-arabino-heptonate 7-phosphate. Reaction R01826. No gene is listed for this step.
(2) 2-Dehydro-3-deoxy-D-arabino-heptonate 7-phosphate <=> 3-Dehydroquinate. 2-Dehydro-3-deoxy-D-arabino-heptonate 7-phosphate <=> 3-Dehydroquinate + Orthophosphate (R03083, EC 4.2.3.4). Catalysed by 3-dehydroquinate synthase: aroB (CGC50_00375).
(3) 3-Dehydroquinate <=> 3-Dehydroshikimate. 3-Dehydroquinate <=> 3-Dehydroshikimate + H2O (R03084, EC 4.2.1.10). Catalysed by 3-dehydroquinate dehydratase II: aroQ (CGC50_05715).
(4) 3-Dehydroshikimate <=> Shikimate. Reaction R02413. No gene is listed for this step.
(5) Shikimate <=> Shikimate 3-phosphate. ATP + Shikimate <=> ADP + Shikimate 3-phosphate (R02412, EC 2.7.1.71). Catalysed by shikimate kinase: CGC50_11525.
(6) Shikimate 3-phosphate <=> 5-O-(1-Carboxyvinyl)-3-phosphoshikimate. Phosphoenolpyruvate + Shikimate 3-phosphate <=> Orthophosphate + 5-O-(1-Carboxyvinyl)-3-phosphoshikimate (R03460, EC 2.5.1.19). Catalysed by 3-phosphoshikimate 1-carboxyvinyltransferase: CGC50_06160.
(7) 5-O-(1-Carboxyvinyl)-3-phosphoshikimate <=> Chorismate. 5-O-(1-Carboxyvinyl)-3-phosphoshikimate <=> Chorismate + Orthophosphate (R01714, EC 4.2.3.5). Catalysed by chorismate synthase: CGC50_01655.

Reaction sequence 11 (genes listed for only part of it):
(1) Acetyl-CoA + Oxaloacetate <=> Citrate. Citrate + CoA <=> Acetyl-CoA + H2O + Oxaloacetate (R00351, EC 2.3.3.1). Catalysed by citrate synthase: CGC50_07650.
(2) Citrate <=> cis-Aconitate. Citrate <=> cis-Aconitate + H2O (R01325, EC 4.2.1.3). Catalysed by aconitate hydratase: CGC50_07640.
(3) cis-Aconitate <=> Isocitrate. Isocitrate <=> cis-Aconitate + H2O (R01900, EC 4.2.1.3). Catalysed by aconitate hydratase: CGC50_07640.
(4) Isocitrate <=> Glyoxylate. Reaction R00479. No gene is listed for this step.
(5) Acetyl-CoA + Glyoxylate => (S)-Malate. Reaction R00472 or R00473 then R10612. No gene is listed for this step.
(6) (S)-Malate <=> Oxaloacetate. (S)-Malate + NAD+ <=> Oxaloacetate + NADH + H+ (R00342, EC 1.1.1.37). Catalysed by malate dehydrogenase: CGC50_10690.

Reaction sequence 12 (genes listed for only part of it):
(1) L-Valine <=> 3-Methyl-2-oxobutanoic acid. L-Valine + 2-Oxoglutarate <=> 3-Methyl-2-oxobutanoic acid + L-Glutamate (R01214, EC 2.6.1.42). Catalysed by branched-chain amino acid aminotransferase: CGC50_01915, CGC50_03850.
(2) 3-Methyl-2-oxobutanoic acid <=> 2-Dehydropantoate. 5,10-Methylenetetrahydrofolate + 3-Methyl-2-oxobutanoic acid + H2O <=> Tetrahydrofolate + 2-Dehydropantoate (R01226, EC 2.1.2.11). Catalysed by 3-methyl-2-oxobutanoate hydroxymethyltransferase: panB (CGC50_00755).
(3) 2-Dehydropantoate <=> (R)-Pantoate. Reaction R02472. No gene is listed for this step.
(4) New starting compound: L-Aspartate <=> beta-Alanine. L-Aspartate <=> beta-Alanine + CO2 (R00489, EC 4.1.1.11). Catalysed by aspartate 1-decarboxylase: CGC50_06885.
(5) (R)-Pantoate + beta-Alanine <=> Pantothenate. ATP + (R)-Pantoate + beta-Alanine <=> AMP + Diphosphate + Pantothenate (R02473, EC 6.3.2.1). Catalysed by pantoate--beta-alanine ligase: CGC50_08840.

Further reactions:
(S)-3-Hydroxy-3-methylglutaryl-CoA <=> (R)-Mevalonate. (R)-Mevalonate + CoA + 2 NAD+ <=> (S)-3-Hydroxy-3-methylglutaryl-CoA + 2 NADH + 2 H+ (R02081, EC 1.1.1.88). Catalysed by hydroxymethylglutaryl-CoA reductase: CGC50_01345.
(R)-Mevalonate <=> (R)-5-Phosphomevalonate. ATP + (R)-Mevalonate <=> ADP + (R)-5-Phosphomevalonate (R02245, EC 2.7.1.36). Catalysed by mevalonate kinase: CGC50_11130.
Isopentenyl diphosphate <=> Dimethylallyl diphosphate (R01123, EC 5.3.3.2). Catalysed by isopentenyl-diphosphate Delta-isomerase: CGC50_04345.
(S)-3-Methyl-2-oxopentanoic acid <=> L-Isoleucine. L-Isoleucine + 2-Oxoglutarate <=> (S)-3-Methyl-2-oxopentanoic acid + L-Glutamate (R02199, EC 2.6.1.42). Catalysed by branched-chain amino acid aminotransferase: CGC50_01915, CGC50_03850.
Glycine <=> L-Serine. 5,10-Methylenetetrahydrofolate + Glycine + H2O <=> Tetrahydrofolate + L-Serine (R00945, EC 2.1.2.1). Catalysed by glycine hydroxymethyltransferase: glyA (CGC50_13425).
Hydroxypyruvate <=> D-Glycerate. D-Glycerate + NAD+ <=> Hydroxypyruvate + NADH + H+ (R01388, EC 1.1.1.29). Catalysed by glycerate dehydrogenase: CGC50_05860.
Glycine <=> Ammonia. Glycine + Tetrahydrofolate + NAD+ <=> 5,10-Methylenetetrahydrofolate + Ammonia + CO2 + NADH + H+ (R01221, EC 1.4.1.27). Catalysed by dihydrolipoyl dehydrogenase: lpdA (CGC50_01400), lpdA (CGC50_04720); glycine cleavage system H protein: gcvH (CGC50_04535).
2-Methoxy-6-all-trans-polyprenyl-1,4-benzoquinol <=> 5-Methoxy-2-methyl-3-(all-trans-polyprenyl)benzene-1,4-diol. S-Adenosyl-L-methionine + 2-Methoxy-6-all-trans-polyprenyl-1,4-benzoquinol <=> S-Adenosyl-L-homocysteine + 5-Methoxy-2-methyl-3-(all-trans-polyprenyl)benzene-1,4-diol (R09737, EC 2.1.1.201). Catalysed by demethylmenaquinone methyltransferase / 2-methoxy-6-polyprenyl-1,4-benzoquinol methylase: CGC50_04465.
D-Fructose 6-phosphate <=> D-Mannose 6-phosphate. D-Mannose 6-phosphate <=> D-Fructose 6-phosphate (R00772, EC 5.3.1.8). Catalysed by mannose-6-phosphate isomerase: CGC50_12745.
D-Mannose 6-phosphate <=> D-Mannose 1-phosphate (R01818, EC 5.4.2.8). Catalysed by phosphomannomutase: glmM (CGC50_00105).
D-Mannose 1-phosphate <=> GDP-mannose. GTP + D-Mannose 1-phosphate <=> Diphosphate + GDP-mannose (R00885, EC 2.7.7.13). Catalysed by mannose-1-phosphate guanylyltransferase: CGC50_02190.
D-Glyceraldehyde 3-phosphate + Pyruvate <=> 1-Deoxy-D-xylulose 5-phosphate. Pyruvate + D-Glyceraldehyde 3-phosphate <=> 1-Deoxy-D-xylulose 5-phosphate + CO2 (R05636, EC 2.2.1.7). Catalysed by 1-deoxy-D-xylulose-5-phosphate synthase: CGC50_10075.
Anthraniloyl-CoA <=> 2-Methylquinolin-4-ol. Anthraniloyl-CoA + 2 Malonyl-CoA <=> 2-Methylquinolin-4-ol + 3 CO2 + 3 CoA (R12049, EC 2.3.1.-). Catalysed by acyl carrier protein: CGC50_06800, CGC50_06820, CGC50_08615.
Indoleglycerol phosphate <=> Indole. Indoleglycerol phosphate <=> Indole + D-Glyceraldehyde 3-phosphate (R02340, EC 4.2.1.20). Catalysed by tryptophan synthase alpha chain: CGC50_02715; tryptophan synthase beta chain: trpB.
L-Methionine <=> S-Adenosyl-L-methionine. Orthophosphate + Diphosphate + S-Adenosyl-L-methionine <=> ATP + L-Methionine + H2O (R00177, EC 2.5.1.6). Catalysed by S-adenosylmethionine synthetase: CGC50_02545.
(R)-5-Diphosphomevalonate <=> Isopentenyl diphosphate. ATP + (R)-5-Diphosphomevalonate <=> ADP + Orthophosphate + Isopentenyl diphosphate + CO2 (R01121, EC 4.1.1.33). Catalysed by diphosphomevalonate decarboxylase: CGC50_05820.
ADP-glucose <=> Amylose. ADP-glucose + Amylose <=> ADP + Amylose (R02421, EC 2.4.1.21). Catalysed by starch synthase: CGC50_08845.
Amylose <=> Starch (R02110, EC 2.4.1.18). Catalysed by 1,4-alpha-glucan branching enzyme: CGC50_08330.
Ammonia <=> L-Glutamine. ATP + L-Glutamate + Ammonia <=> ADP + Orthophosphate + L-Glutamine (R00253, EC 6.3.1.2). Catalysed by glutamine synthetase: CGC50_06695.
L-Glutamine <=> Carbamoyl phosphate. 2 ATP + L-Glutamine + HCO3- + H2O <=> 2 ADP + Orthophosphate + L-Glutamate + Carbamoyl phosphate (R00575, EC 6.3.5.5). Catalysed by carbamoyl-phosphate synthase large subunit: CGC50_09670; carbamoyl-phosphate synthase small subunit: CGC50_04215.
Chorismate <=> Prephenate (R01715, EC 5.4.99.5). Catalysed by chorismate mutase: CGC50_06870.
Phenylpyruvate <=> L-Phenylalanine. L-Phenylalanine + 2-Oxoglutarate <=> Phenylpyruvate + L-Glutamate (R00694, EC 2.6.1.1). Catalysed by aspartate aminotransferase: CGC50_03780.
trans,trans-Farnesyl diphosphate <=> di-trans,poly-cis-Undecaprenyl diphosphate. trans,trans-Farnesyl diphosphate + 8 Isopentenyl diphosphate <=> di-trans,poly-cis-Undecaprenyl diphosphate + 8 Diphosphate (R06447, EC 2.5.1.31). Catalysed by undecaprenyl diphosphate synthase: CGC50_04895.

The pathway described above: Biosynthesis of secondary metabolites - Capnocytophaga gingivalis
KEGG pathway cgh01110
Class: Pathway map
